iAalg (maureencarey/paradigm): Purine metabolism
Organism: an organism or community that the file does not name
5 reactions and 4 genes.
The model file names no subsystems; reactions are grouped by the subsystem or pathway that their identifiers have in BiGG, VMH, KEGG or MetaCyc, so a group may be only a fragment of its pathway.

reaction | equation | compartment | EC | gene rule | PMID
Nucleoside diphosphate kinase  ATPIDP | ATP + IDP -> ADP + ITP | cytoplasm | 2.7.4.6 | - | -
Guanylate cyclase | GTP -> 3',5'-Cyclic GMP + H+ + Diphosphate | cytoplasm | 4.6.1.1, 4.6.1.2 | H312_00118 or H312_00325 | -
DGTP:pyruvate 2-O-phosphotransferase, cytosol | DGDP + H+ + Phosphoenolpyruvate -> DGTP + Pyruvate | cytoplasm | 2.7.1.40 | H312_00887 or H312_00888 | -
ATP:dGDP phosphotransferase, mitochondria | ATP + DGDP + H+ -> ADP + DGTP | cytoplasm | 2.7.4.6 | - | -
ATP:GDP phosphotransferase, mitochondria | ATP + GDP + H+ -> ADP + GTP | cytoplasm | 2.7.4.6 | - | -